Histidine metabolism in Alistipes onderdonkii DSM 19147
Subsystem of AGORA 1.03 Alistipes onderdonkii DSM 19147, a genome-scale metabolic model of Alistipes onderdonkii DSM 19147. It holds 15 reactions and 16 genes.

reaction | equation | compartment | EC | gene rule | PMID
ATP phosphoribosyltransferase | ATP + 5-Phospho-alpha-D-ribose 1-diphosphate → Diphosphate + 1-(5-Phosphoribosyl)-ATP | cytosol | 2.4.2.17 | 1120974.3.peg.596 or 1120974.3.peg.601 | -
phosphoribosyl-ATP pyrophosphatase | Water + 1-(5-Phosphoribosyl)-ATP → proton + Diphosphate + 1-(5-Phosphoribosyl)-AMP | cytosol | 3.6.1.31 | g.29550.CDS.725 and g.29550.CDS.725 | -
phosphoribosyl-AMP cyclohydrolase | Water + 1-(5-Phosphoribosyl)-AMP → 1-(5-Phosphoribosyl)-5-[(5-phosphoribosylamino)methylideneamino]imidazole-4-carboxamide | cytosol | 3.5.4.19 | g.29550.CDS.725 and g.29550.CDS.725 | -
1-(5-phosphoribosyl)-5-[(5-phosphoribosylamino)methylideneamino)imidazole-4-carboxamide isomerase | 1-(5-Phosphoribosyl)-5-[(5-phosphoribosylamino)methylideneamino]imidazole-4-carboxamide ⇌ 5-[(5-phospho-1-deoxyribulos-1-ylamino)methylideneamino]-1-(5-phosphoribosyl)imidazole-4-carboxamide | cytosol | 5.3.1.16 | g.29550.CDS.961 | -
Imidazole-glycerol-3-phosphate synthase | L-glutamine + 5-[(5-phospho-1-deoxyribulos-1-ylamino)methylideneamino]-1-(5-phosphoribosyl)imidazole-4-carboxamide → 5-Amino-1-(5-Phospho-D-ribosyl)imidazole-4-carboxamide + D-erythro-1-(Imidazol-4-yl)glycerol 3-phosphate + L-glutamate(1-) + proton | cytosol | 2.4.2.-, 4.1.3.-, 4.3.2. | 1120974.3.peg.600 | -
imidazoleglycerol-phosphate dehydratase | D-erythro-1-(Imidazol-4-yl)glycerol 3-phosphate → Water + 3-(Imidazol-4-yl)-2-oxopropyl phosphate | cytosol | 4.2.1.19 | 1120974.3.peg.599 | -
Histidinol-phosphate aminotransferase (EC 2.6.1.9) | 2-Oxoglutarate + L-Histidinol phosphate ⇌ L-glutamate(1-) + 3-(Imidazol-4-yl)-2-oxopropyl phosphate | cytosol | 2.6.1.9 | 1120974.3.peg.598 | -
histidinol-phosphatase | Water + L-Histidinol phosphate → L-Histidinol + hydrogenphosphate | cytosol | 3.1.3.15 | 1120974.3.peg.599 | -
histidinol dehydrogenase | Water + L-Histidinol + 2 Nicotinamide adenine dinucleotide → 3 proton + L-histidine + 2 Nicotinamide adenine dinucleotide - reduced | cytosol | 1.1.1.23 | 1120974.3.peg.597 or 1120974.3.peg.603 | -
Histidase | L-histidine → Ammonium + Urocanate | cytosol | - | g.29550.CDS.2116 or g.29550.CDS.2324 | -
Urocanase | Water + Urocanate → 4-Imidazolone-5-propanoate | cytosol | 4.2.1.49 | g.29550.CDS.2772 | -
Imidazolonepropionase | 4-Imidazolone-5-propanoate + Water → N-Formimidoyl-L-glutamate + proton | cytosol | 3.5.2, 3.5.2.7 | g.29550.CDS.2005 or g.29550.CDS.189 | -
formimidoylglutamase | N-Formimidoyl-L-glutamate + Water + proton → Formamide + L-glutamate(1-) | cytosol | 3.5.3.8 | g.29550.CDS.2123 | -
L-histidinol:NAD+ oxidoreductase | L-Histidinol + Nicotinamide adenine dinucleotide ⇌ proton + L-Histidinal + Nicotinamide adenine dinucleotide - reduced | cytosol | - | g.29550.CDS.254 or g.29550.CDS.254 | -
L-histidinal:NAD+ oxidoreductase | Water + L-Histidinal + Nicotinamide adenine dinucleotide → 2 proton + L-histidine + Nicotinamide adenine dinucleotide - reduced | cytosol | - | g.29550.CDS.254 or g.29550.CDS.254 | -

Genes: 1120974.3.peg.596, 1120974.3.peg.601, g.29550.CDS.2123, g.29550.CDS.2116, g.29550.CDS.2324, 1120974.3.peg.597, 1120974.3.peg.603, g.29550.CDS.254, 1120974.3.peg.599, 1120974.3.peg.598, 1120974.3.peg.600, g.29550.CDS.2005, g.29550.CDS.189, g.29550.CDS.725, g.29550.CDS.961, g.29550.CDS.2772